A KEGG organism pathway
Organism: Vigna unguiculata (cowpea) (Eukaryotes > Plants > Eudicots > Pea family) (part 2 of 14)
Projected from a reference pathway through KEGG orthologs, so not all of it need apply to this organism.

Reaction sequence 5:
12) D-Ribose 5-phosphate <=> D-Ribulose 5-phosphate (R01056, EC 5.3.1.6). Catalysed by ribose 5-phosphate isomerase A: 114178275, 114187093, EMB3119 (114188117), 114191472.
13) From the product of step 11: D-Xylulose 5-phosphate <=> D-Ribulose 5-phosphate. D-Ribulose 5-phosphate <=> D-Xylulose 5-phosphate (R01529, EC 5.1.3.1). Catalysed by ribulose-phosphate 3-epimerase: 114164319, RPE (114177136).
14) D-Ribulose 5-phosphate <=> D-Ribulose 1,5-bisphosphate. ATP + D-Ribulose 5-phosphate <=> ADP + D-Ribulose 1,5-bisphosphate (R01523, EC 2.7.1.19). Catalysed by phosphoribulokinase: PRK (114167159).

Reaction sequence 6 (genes listed for only part of it):
1) (9Z,12Z,15Z)-Octadecatrienoic acid <=> 13(S)-HPOT. (9Z,12Z,15Z)-Octadecatrienoic acid + Oxygen <=> 13(S)-HPOT (R07869, EC 1.13.11.12). Catalysed by lipoxygenase: 114164525, LOX3 (114165952), 114166515, 114169189, 114177409, LOX6 (114178542), 114187243, 114188618.
2) 13(S)-HPOT <=> (9Z,15Z)-(13S)-12,13-Epoxyoctadeca-9,11,15-trienoic acid. 13(S)-HPOT <=> (9Z,15Z)-(13S)-12,13-Epoxyoctadeca-9,11,15-trienoic acid + H2O (R07863, EC 4.2.1.92). Catalysed by hydroperoxide dehydratase: 114162110, 114167336, 114169762, 114190934, AOS (114194721).
3) (9Z,15Z)-(13S)-12,13-Epoxyoctadeca-9,11,15-trienoic acid <=> (9S,13S,15Z)-12-Oxophyto-10,15-dienoate (R03402, EC 5.3.99.6). Catalysed by allene oxide cyclase: 114174359, 114182442, 114183281.
4) (9S,13S,15Z)-12-Oxophyto-10,15-dienoate <=> (9S,13S,15Z)-12-Oxo-10,11-dihydrophyto-15-enoate. (9S,13S,15Z)-12-Oxo-10,11-dihydrophyto-15-enoate + NADP+ <=> (9S,13S,15Z)-12-Oxophyto-10,15-dienoate + NADPH + H+ (R03401, EC 1.3.1.42). Catalysed by 12-oxophytodienoic acid reductase: 114162438, 114168323, 114168331, 114169932, 114169940, 114171153, 114171158, 114176568, 114178749, 114194048, 114194308.
5) (9S,13S,15Z)-12-Oxo-10,11-dihydrophyto-15-enoate <=> OPC8-CoA. ATP + (9S,13S,15Z)-12-Oxo-10,11-dihydrophyto-15-enoate + CoA <=> AMP + Diphosphate + OPC8-CoA (R07887, EC 6.2.1.-). Catalysed by OPC-8:0 CoA ligase 1: 114192174, 114194409.
6) OPC8-CoA <=> trans-2-Enoyl-OPC8-CoA. Reaction R07888. No gene is listed for this step.
7) trans-2-Enoyl-OPC8-CoA => 3-Oxo-OPC8-CoA. 3-Hydroxy-OPC8-CoA <=> trans-2-Enoyl-OPC8-CoA + H2O (R07889, EC 4.2.1.17). Catalysed by enoyl-CoA hydratase/3-hydroxyacyl-CoA dehydrogenase: 114175727, 114175728, AIM1. Alternatively: 3-Hydroxy-OPC8-CoA + NAD+ <=> 3-Oxo-OPC8-CoA + NADH + H+ (R07890, EC 1.1.1.211, 1.1.1.35). Catalysed by enoyl-CoA hydratase/3-hydroxyacyl-CoA dehydrogenase: 114175727, 114175728, AIM1.
8) 3-Oxo-OPC8-CoA <=> OPC6-CoA. OPC6-CoA + Acetyl-CoA <=> CoA + 3-Oxo-OPC8-CoA (R07891, EC 2.3.1.16). Catalysed by acetyl-CoA acyltransferase 1: 114166224, PKT4.
9) OPC6-CoA <=> trans-2-Enoyl-OPC6-CoA. Reaction R07892. No gene is listed for this step.
10) trans-2-Enoyl-OPC6-CoA => 3-Oxo-OPC6-CoA. 3-Hydroxy-OPC6-CoA <=> trans-2-Enoyl-OPC6-CoA + H2O (R07893, EC 4.2.1.17). Catalysed by enoyl-CoA hydratase/3-hydroxyacyl-CoA dehydrogenase: 114175727, 114175728, AIM1. Alternatively: 3-Hydroxy-OPC6-CoA + NAD+ <=> 3-Oxo-OPC6-CoA + NADH + H+ (R07894, EC 1.1.1.211, 1.1.1.35). Catalysed by enoyl-CoA hydratase/3-hydroxyacyl-CoA dehydrogenase: 114175727, 114175728, AIM1.
11) 3-Oxo-OPC6-CoA <=> OPC4-CoA. OPC4-CoA + Acetyl-CoA <=> CoA + 3-Oxo-OPC6-CoA (R07895, EC 2.3.1.16). Catalysed by acetyl-CoA acyltransferase 1: 114166224, PKT4.
12) OPC4-CoA <=> trans-2-Enoyl-OPC4-CoA. Reaction R07896. No gene is listed for this step.
13) trans-2-Enoyl-OPC4-CoA => 3-Oxo-OPC4-CoA. 3-Hydroxy-OPC4-CoA <=> trans-2-Enoyl-OPC4-CoA + H2O (R07897, EC 4.2.1.17). Catalysed by enoyl-CoA hydratase/3-hydroxyacyl-CoA dehydrogenase: 114175727, 114175728, AIM1. Alternatively: 3-Hydroxy-OPC4-CoA + NAD+ <=> 3-Oxo-OPC4-CoA + NADH + H+ (R07898, EC 1.1.1.211, 1.1.1.35). Catalysed by enoyl-CoA hydratase/3-hydroxyacyl-CoA dehydrogenase: 114175727, 114175728, AIM1.
14) 3-Oxo-OPC4-CoA <=> (+)-7-Isojasmonic acid CoA. (+)-7-Isojasmonic acid CoA + Acetyl-CoA <=> CoA + 3-Oxo-OPC4-CoA (R07899, EC 2.3.1.16). Catalysed by acetyl-CoA acyltransferase 1: 114166224, PKT4.
15) (+)-7-Isojasmonic acid CoA <=> (+)-7-Isojasmonic acid. Reaction R07902. No gene is listed for this step.

Reaction sequence 7 (genes listed for only part of it):
1) L-Phenylalanine <=> trans-Cinnamate. L-Phenylalanine <=> trans-Cinnamate + Ammonia (R00697, EC 4.3.1.24). Catalysed by phenylalanine ammonia-lyase: 114165156, 114184506, 114191008, 114192381, 114194438.
2) trans-Cinnamate <=> 4-Coumarate. trans-Cinnamate + [Reduced NADPH---hemoprotein reductase] + Oxygen <=> 4-Coumarate + [Oxidized NADPH---hemoprotein reductase] + H2O (R02253, EC 1.14.14.91). Catalysed by trans-cinnamate 4-monooxygenase: 114187493, 114189889, 114193905.
3) New starting compound: L-Tyrosine <=> 4-Coumarate. Reaction R00737. No gene is listed for this step.
4) 4-Coumarate <=> p-Coumaroyl-CoA. ATP + 4-Coumarate + CoA <=> AMP + Diphosphate + p-Coumaroyl-CoA (R01616, EC 6.2.1.12). Catalysed by 4-coumarate--CoA ligase: 114164834, 114168342, 114170494, 114173039, 4CL3 (114173797), 114177343, 114177449, 114177559, 114182425, 114182486, 114185049, 114185517, ACOS5 (114186997), 114196041.
5) p-Coumaroyl-CoA <=> 4-Hydroxycinnamyl aldehyde. 4-Hydroxycinnamyl aldehyde + CoA + NADP+ <=> p-Coumaroyl-CoA + NADPH + H+ (R01615, EC 1.2.1.44). Catalysed by cinnamoyl-CoA reductase: 114166279, 114185415.
6) 4-Hydroxycinnamyl aldehyde <=> 4-Coumaryl alcohol. 4-Hydroxycinnamyl aldehyde + NADPH + H+ <=> 4-Coumaryl alcohol + NADP+ (R07437, EC 1.1.1.195). Catalysed by cinnamyl-alcohol dehydrogenase: CAD9 (114179917), 114186753, CAD5 (114192082), 114195578; cinnamyl-alcohol dehydrogenase: 114175871, 114177329, 114179537, 114179891, 114189164.
7) From the product of step 4: p-Coumaroyl-CoA <=> 4-Coumaroylshikimate. p-Coumaroyl-CoA + Shikimate <=> CoA + 4-Coumaroylshikimate (R02416, EC 2.3.1.133). Catalysed by shikimate O-hydroxycinnamoyltransferase: 114163969, 114165158, 114165189, 114165191, 114167094, 114176021, 114177503, 114178886, 114178887, 114179972, 114181075, GLC (114181608), 114184832, 114185566, 114185954, 114186815, 114186979, 114187064, 114187412, 114187506, 114187552, 114187600, 114187617, 114187628, 114187632, 114188972, 114188979.
8) 4-Coumaroylshikimate <=> 5-O-Caffeoylshikimic acid. 4-Coumaroylshikimate + [Reduced NADPH---hemoprotein reductase] + Oxygen <=> 5-O-Caffeoylshikimic acid + [Oxidized NADPH---hemoprotein reductase] + H2O (R06582, EC 1.14.14.96). Catalysed by 5-O-(4-coumaroyl)-D-quinate 3'-monooxygenase: CYP98A3 (114186352).
9) 5-O-Caffeoylshikimic acid <=> Caffeoyl-CoA. 5-O-Caffeoylshikimic acid + CoA <=> Caffeoyl-CoA + Shikimate (R07433, EC 2.3.1.133). Catalysed by shikimate O-hydroxycinnamoyltransferase: 114163969, 114165158, 114165189, 114165191, 114167094, 114176021, 114177503, 114178886, 114178887, 114179972, 114181075, GLC, 114184832, 114185566, 114185954, 114186815, 114186979, 114187064, 114187412, 114187506, 114187552, 114187600, 114187617, 114187628, 114187632, 114188972, 114188979.
10) Caffeoyl-CoA <=> Feruloyl-CoA. S-Adenosyl-L-methionine + Caffeoyl-CoA <=> S-Adenosyl-L-homocysteine + Feruloyl-CoA (R01942, EC 2.1.1.104). Catalysed by caffeoyl-CoA O-methyltransferase: 114173033, 114174890, 114175063, 114176528, 114176655, 114176743, 114177780, 114179485, 114179722.
11) Feruloyl-CoA <=> Coniferyl aldehyde. Coniferyl aldehyde + CoA + NADP+ <=> Feruloyl-CoA + NADPH + H+ (R02193, EC 1.2.1.44). Catalysed by cinnamoyl-CoA reductase: 114166279, 114185415.
12) Coniferyl aldehyde <=> Coniferyl alcohol. Coniferyl alcohol + NADP+ <=> Coniferyl aldehyde + NADPH + H+ (R02593, EC 1.1.1.195). Catalysed by cinnamyl-alcohol dehydrogenase: CAD9, 114186753, CAD5, 114195578; cinnamyl-alcohol dehydrogenase: 114175871, 114177329, 114179537, 114179891, 114189164.
13) From the product of step 11: Coniferyl aldehyde <=> 5-Hydroxyconiferaldehyde. Coniferyl aldehyde + NADPH + H+ + Oxygen <=> 5-Hydroxyconiferaldehyde + NADP+ + H2O (R06572, EC 1.14.13.-). Catalysed by ferulate-5-hydroxylase: FAH1 (114166452), 114176860.
14) 5-Hydroxyconiferaldehyde <=> Sinapoyl aldehyde. 5-Hydroxyconiferaldehyde + S-Adenosyl-L-methionine <=> Sinapoyl aldehyde + S-Adenosyl-L-homocysteine (R06576, EC 2.1.1.68). Catalysed by caffeic acid 3-O-methyltransferase / acetylserotonin O-methyltransferase / flavone 3'-O-methyltransferase: 114162415, 114162417, OMT1 (114164317), 114166549, 114167305, 114193513.
15) Sinapoyl aldehyde <=> Sinapyl alcohol. Sinapyl alcohol + NADP+ <=> Sinapoyl aldehyde + NADPH + H+ (R03918, EC 1.1.1.195). Catalysed by cinnamyl-alcohol dehydrogenase: CAD9, 114186753, CAD5, 114195578; cinnamyl-alcohol dehydrogenase: 114175871, 114177329, 114179537, 114179891, 114189164.

Reaction sequence 8:
1) Acetyl-CoA + Oxaloacetate <=> Citrate. Citrate + CoA <=> Acetyl-CoA + H2O + Oxaloacetate (R00351, EC 2.3.3.1). Catalysed by citrate synthase: CSY3 (114188205), ATCS (114192780), 114195544.
2) Citrate <=> Isocitrate. Citrate <=> cis-Aconitate + H2O (R01325, EC 4.2.1.3). Catalysed by aconitate hydratase: 114169481, ACO1 (114172994), 114183593. Then: Isocitrate <=> cis-Aconitate + H2O (R01900, EC 4.2.1.3). Catalysed by aconitate hydratase: 114169481, ACO1, 114183593. Alternatively: Citrate <=> Isocitrate (R01324, EC 4.2.1.3). Catalysed by aconitate hydratase: 114169481, ACO1, 114183593.
3) Isocitrate <=> 2-Oxoglutarate. Isocitrate + NADP+ <=> Oxalosuccinate + NADPH + H+ (R01899, EC 1.1.1.42). Catalysed by isocitrate dehydrogenase: 114181929, 114194454, 114195221. Then: Oxalosuccinate <=> 2-Oxoglutarate + CO2 (R00268, EC 1.1.1.42). Catalysed by isocitrate dehydrogenase: 114181929, 114194454, 114195221. Alternatively: Isocitrate + NADP+ <=> 2-Oxoglutarate + CO2 + NADPH + H+ (R00267, EC 1.1.1.42). Catalysed by isocitrate dehydrogenase: 114181929, 114194454, 114195221. Alternatively: Isocitrate + NAD+ <=> 2-Oxoglutarate + CO2 + NADH + H+ (R00709, EC 1.1.1.41). Catalysed by isocitrate dehydrogenase (NAD+): 114173960, 114176236, 114192048, 114194462.
4) 2-Oxoglutarate + Enzyme N6-(lipoyl)lysine => [Dihydrolipoyllysine-residue succinyltransferase] S-succinyldihydrolipoyllysine. 2-Oxoglutarate + Thiamin diphosphate <=> 3-Carboxy-1-hydroxypropyl-ThPP + CO2 (R00621, EC 1.2.4.2). Catalysed by 2-oxoglutarate dehydrogenase E1 component: 114185835, 114191772. Then: 3-Carboxy-1-hydroxypropyl-ThPP + Enzyme N6-(lipoyl)lysine <=> [Dihydrolipoyllysine-residue succinyltransferase] S-succinyldihydrolipoyllysine + Thiamin diphosphate (R03316, EC 1.2.4.2). Catalysed by 2-oxoglutarate dehydrogenase E1 component: 114185835, 114191772. Alternatively: 2-Oxoglutarate + Enzyme N6-(lipoyl)lysine <=> [Dihydrolipoyllysine-residue succinyltransferase] S-succinyldihydrolipoyllysine + CO2 (R01700, EC 1.2.4.2). Catalysed by 2-oxoglutarate dehydrogenase E1 component: 114185835, 114191772.
5) [Dihydrolipoyllysine-residue succinyltransferase] S-succinyldihydrolipoyllysine => Succinyl-CoA + Enzyme N6-(dihydrolipoyl)lysine. Succinyl-CoA + Enzyme N6-(dihydrolipoyl)lysine <=> CoA + [Dihydrolipoyllysine-residue succinyltransferase] S-succinyldihydrolipoyllysine (R02570, EC 2.3.1.61). Catalysed by 2-oxoglutarate dehydrogenase E2 component (dihydrolipoamide succinyltransferase): 114194355.
6) Enzyme N6-(dihydrolipoyl)lysine <=> Enzyme N6-(lipoyl)lysine. Enzyme N6-(dihydrolipoyl)lysine + NAD+ <=> Enzyme N6-(lipoyl)lysine + NADH + H+ (R07618, EC 1.8.1.4). Catalysed by dihydrolipoyl dehydrogenase: 114175599, FLBR (114177839), 114195929.
7) Succinyl-CoA <=> Succinate. GTP + Succinate + CoA <=> GDP + Orthophosphate + Succinyl-CoA (R00432, EC 6.2.1.4). Catalysed by succinyl-CoA synthetase alpha subunit: 114182752; succinyl-CoA synthetase beta subunit: 114192001. Alternatively: ITP + Succinate + CoA <=> IDP + Orthophosphate + Succinyl-CoA (R00727, EC 6.2.1.4). Catalysed by succinyl-CoA synthetase alpha subunit: 114182752; succinyl-CoA synthetase beta subunit: 114192001.
8) Succinate <=> Fumarate. Quinone + Succinate <=> Hydroquinone + Fumarate (R02164, EC 1.3.5.1). Catalysed by succinate dehydrogenase (ubiquinone) flavoprotein subunit: 114173323, 114176517; succinate dehydrogenase (ubiquinone) iron-sulfur subunit: SDH2-2 (114164367), 114170728; succinate dehydrogenase (ubiquinone) cytochrome b560 subunit: 114168209, 114169953; succinate dehydrogenase (ubiquinone) subunit 4: SDH4 (114164070).
9) Fumarate <=> (S)-Malate. (S)-Malate <=> Fumarate + H2O (R01082, EC 4.2.1.2). Catalysed by fumarate hydratase, class II: 114192469, 114192758.
10) (S)-Malate <=> Oxaloacetate. (S)-Malate + NAD+ <=> Oxaloacetate + NADH + H+ (R00342, EC 1.1.1.37). Catalysed by malate dehydrogenase: 114166484, 114189998; malate dehydrogenase: 114169610, MDH (114175986), 114178814.

Reaction sequence 9:
1) Phytyl diphosphate + Homogentisate <=> 2-Methyl-6-phytylquinol. Phytyl diphosphate + Homogentisate <=> 2-Methyl-6-phytylquinol + Diphosphate + CO2 (R07500, EC 2.5.1.115). Catalysed by homogentisate phytyltransferase / homogentisate geranylgeranyltransferase: 114166371, 114167335, 114175608, 114189465, 114189466, 114189467, 114189468, 114190375, 114190504, 114190505, 114190554, 114192583, 114192765.
2) 2-Methyl-6-phytylquinol <=> 2,3-Dimethyl-5-phytylquinol. 2-Methyl-6-phytylquinol + S-Adenosyl-L-methionine <=> 2,3-Dimethyl-5-phytylquinol + S-Adenosyl-L-homocysteine (R07501, EC 2.1.1.295). Catalysed by MPBQ/MSBQ methyltransferase: 114190003, APG1 (114192009).
3) 2,3-Dimethyl-5-phytylquinol <=> gamma-Tocopherol (R07502, EC 5.5.1.24). Catalysed by tocopherol cyclase: VTE1 (114164033).
4) gamma-Tocopherol <=> alpha-Tocopherol. S-Adenosyl-L-methionine + gamma-Tocopherol <=> S-Adenosyl-L-homocysteine + alpha-Tocopherol (R07236, EC 2.1.1.95). Catalysed by tocopherol O-methyltransferase: 114168461, 114168600.
5) From the product of step 1: 2-Methyl-6-phytylquinol <=> delta-Tocopherol (R07503, EC 5.5.1.24). Catalysed by tocopherol cyclase: VTE1.
6) delta-Tocopherol <=> beta-Tocopherol. delta-Tocopherol + S-Adenosyl-L-methionine <=> beta-Tocopherol + S-Adenosyl-L-homocysteine (R07504, EC 2.1.1.95). Catalysed by tocopherol O-methyltransferase: 114168461, 114168600.
7) From the substrate of step 1: Geranylgeranyl diphosphate + Homogentisate <=> 6-Geranylgeranyl-2-methylbenzene-1,4-diol. Geranylgeranyl diphosphate + Homogentisate <=> Diphosphate + 6-Geranylgeranyl-2-methylbenzene-1,4-diol + CO2 (R10708, EC 2.5.1.116). Catalysed by homogentisate phytyltransferase / homogentisate geranylgeranyltransferase: 114166371, 114167335, 114175608, 114189465, 114189466, 114189467, 114189468, 114190375, 114190504, 114190505, 114190554, 114192583, 114192765.
8) 6-Geranylgeranyl-2-methylbenzene-1,4-diol <=> 6-Geranylgeranyl-2,3-dimethylbenzene-1,4-diol. S-Adenosyl-L-methionine + 6-Geranylgeranyl-2-methylbenzene-1,4-diol <=> S-Adenosyl-L-homocysteine + 6-Geranylgeranyl-2,3-dimethylbenzene-1,4-diol (R10710, EC 2.1.1.295). Catalysed by MPBQ/MSBQ methyltransferase: 114190003, APG1.
9) 6-Geranylgeranyl-2,3-dimethylbenzene-1,4-diol <=> gamma-Tocotrienol. gamma-Tocotrienol <=> 6-Geranylgeranyl-2,3-dimethylbenzene-1,4-diol (R10624, EC 5.5.1.24). Catalysed by tocopherol cyclase: VTE1.
10) gamma-Tocotrienol <=> alpha-Tocotrienol. S-Adenosyl-L-methionine + gamma-Tocotrienol <=> S-Adenosyl-L-homocysteine + alpha-Tocotrienol (R10491, EC 2.1.1.95). Catalysed by tocopherol O-methyltransferase: 114168461, 114168600.
11) From the product of step 7: 6-Geranylgeranyl-2-methylbenzene-1,4-diol <=> delta-Tocotrienol. delta-Tocotrienol <=> 6-Geranylgeranyl-2-methylbenzene-1,4-diol (R10623, EC 5.5.1.24). Catalysed by tocopherol cyclase: VTE1.
12) delta-Tocotrienol <=> beta-Tocotrienol. S-Adenosyl-L-methionine + delta-Tocotrienol <=> S-Adenosyl-L-homocysteine + beta-Tocotrienol (R10492, EC 2.1.1.95). Catalysed by tocopherol O-methyltransferase: 114168461, 114168600.

Reaction sequence 10 (genes listed for only part of it):
1) GTP <=> Formamidopyrimidine nucleoside triphosphate. GTP + H2O <=> Formamidopyrimidine nucleoside triphosphate (R00428, EC 3.5.4.16). Catalysed by GTP cyclohydrolase IA: 114165050, 114165145, 114165147, 114167249, 114167586, 114167592, 114167680, 114172030, 114172032, 114172487, 114172489, 114185321.
2) Formamidopyrimidine nucleoside triphosphate <=> 2,5-Diaminopyrimidine nucleoside triphosphate. Formamidopyrimidine nucleoside triphosphate + H2O <=> 2,5-Diaminopyrimidine nucleoside triphosphate + Formate (R05046, EC 3.5.4.16). Catalysed by GTP cyclohydrolase IA: 114165050, 114165145, 114165147, 114167249, 114167586, 114167592, 114167680, 114172030, 114172032, 114172487, 114172489, 114185321.
3) 2,5-Diaminopyrimidine nucleoside triphosphate <=> 2,5-Diamino-6-(5'-triphosphoryl-3',4'-trihydroxy-2'-oxopentyl)-amino-4-oxopyrimidine (R05048, EC 3.5.4.16). Catalysed by GTP cyclohydrolase IA: 114165050, 114165145, 114165147, 114167249, 114167586, 114167592, 114167680, 114172030, 114172032, 114172487, 114172489, 114185321.
4) 2,5-Diamino-6-(5'-triphosphoryl-3',4'-trihydroxy-2'-oxopentyl)-amino-4-oxopyrimidine <=> 7,8-Dihydroneopterin 3'-triphosphate. 7,8-Dihydroneopterin 3'-triphosphate + H2O <=> 2,5-Diamino-6-(5'-triphosphoryl-3',4'-trihydroxy-2'-oxopentyl)-amino-4-oxopyrimidine (R04639, EC 3.5.4.16). Catalysed by GTP cyclohydrolase IA: 114165050, 114165145, 114165147, 114167249, 114167586, 114167592, 114167680, 114172030, 114172032, 114172487, 114172489, 114185321.
5) 7,8-Dihydroneopterin 3'-triphosphate <=> Dihydroneopterin phosphate. Reaction R04638. No gene is listed for this step.
6) Dihydroneopterin phosphate <=> 7,8-Dihydroneopterin. Reaction R04621. No gene is listed for this step.
- Alternative to steps 5-6: 7,8-Dihydroneopterin 3'-triphosphate <=> 7,8-Dihydroneopterin. 7,8-Dihydroneopterin 3'-triphosphate + 3 H2O <=> 7,8-Dihydroneopterin + 3 Orthophosphate (R04620, EC 3.1.3.1). Catalysed by alkaline phosphatase D: 114193585.
7) 7,8-Dihydroneopterin <=> 6-(Hydroxymethyl)-7,8-dihydropterin. 7,8-Dihydroneopterin <=> Glycolaldehyde + 6-(Hydroxymethyl)-7,8-dihydropterin (R03504, EC 4.1.2.25). Catalysed by 7,8-dihydroneopterin aldolase/epimerase/oxygenase: 114172991, 114177007.
8) 6-(Hydroxymethyl)-7,8-dihydropterin <=> 6-Hydroxymethyl-7,8-dihydropterin diphosphate. ATP + 6-(Hydroxymethyl)-7,8-dihydropterin <=> AMP + 6-Hydroxymethyl-7,8-dihydropterin diphosphate (R03503, EC 2.7.6.3). Catalysed by 2-amino-4-hydroxy-6-hydroxymethyldihydropteridine diphosphokinase / dihydropteroate synthase: 114174130.
9) From the product of step 7: 6-(Hydroxymethyl)-7,8-dihydropterin <=> Dihydropteroate. 6-(Hydroxymethyl)-7,8-dihydropterin + 4-Aminobenzoate <=> Dihydropteroate + H2O (R03066, EC 2.5.1.15). Catalysed by 2-amino-4-hydroxy-6-hydroxymethyldihydropteridine diphosphokinase / dihydropteroate synthase: 114174130.
10) From the product of step 8: 6-Hydroxymethyl-7,8-dihydropterin diphosphate <=> Dihydropteroate. 6-Hydroxymethyl-7,8-dihydropterin diphosphate + 4-Aminobenzoate <=> Diphosphate + Dihydropteroate (R03067, EC 2.5.1.15). Catalysed by 2-amino-4-hydroxy-6-hydroxymethyldihydropteridine diphosphokinase / dihydropteroate synthase: 114174130.
11) Dihydropteroate <=> Dihydrofolate. ATP + Dihydropteroate + L-Glutamate <=> ADP + Orthophosphate + Dihydrofolate (R02237, EC 6.3.2.12, 6.3.2.17). Catalysed by folylpolyglutamate synthase: DFC (114189759), DFB (114194670); dihydrofolate synthase: GLA1 (114194760).
12) Dihydrofolate <=> Tetrahydrofolate. Tetrahydrofolate + NAD+ <=> Dihydrofolate + NADH + H+ (R00936, EC 1.5.1.3). Catalysed by dihydrofolate reductase / thymidylate synthase: 114163394, 114168580. Alternatively: Tetrahydrofolate + NADP+ <=> Dihydrofolate + NADPH + H+ (R00939, EC 1.5.1.3). Catalysed by dihydrofolate reductase / thymidylate synthase: 114163394, 114168580.

Reaction sequence 11:
1) beta-D-Glucose 6-phosphate <=> D-Glucono-1,5-lactone 6-phosphate. beta-D-Glucose 6-phosphate + NADP+ <=> D-Glucono-1,5-lactone 6-phosphate + NADPH + H+ (R02736, EC 1.1.1.363, 1.1.1.49). Catalysed by glucose-6-phosphate 1-dehydrogenase: G6PD4 (114163120), 114166078, 114182203, 114185253, 114185287. Alternatively: beta-D-Glucose 6-phosphate + NAD+ <=> D-Glucono-1,5-lactone 6-phosphate + NADH + H+ (R10907, EC 1.1.1.363). Catalysed by glucose-6-phosphate 1-dehydrogenase: G6PD4, 114166078, 114182203, 114185253, 114185287.
2) D-Glucono-1,5-lactone 6-phosphate <=> 6-Phospho-D-gluconate. D-Glucono-1,5-lactone 6-phosphate + H2O <=> 6-Phospho-D-gluconate (R02035, EC 3.1.1.31). Catalysed by 6-phosphogluconolactonase: EMB2024 (114162167), 114164574, 114164702, PGL1 (114173049).
3) 6-Phospho-D-gluconate <=> D-Ribulose 5-phosphate. 6-Phospho-D-gluconate + NADP+ <=> D-Ribulose 5-phosphate + CO2 + NADPH + H+ (R01528, EC 1.1.1.44). Catalysed by 6-phosphogluconate dehydrogenase: 114177488, 114181215, 114185846. Alternatively: 6-Phospho-D-gluconate + NAD+ <=> D-Ribulose 5-phosphate + CO2 + NADH + H+ (R10221, EC 1.1.1.343). Catalysed by 6-phosphogluconate dehydrogenase: 114177488, 114181215, 114185846.
4) D-Ribulose 5-phosphate <=> D-Xylulose 5-phosphate. Reaction R01529 (114164319, RPE), as in step 13 of reaction sequence 5.
5) From the product of step 3: D-Ribulose 5-phosphate <=> D-Ribose 5-phosphate. Reaction R01056 (114178275, 114187093, EMB3119, 114191472), as in step 12 of reaction sequence 5.
6) D-Ribose 5-phosphate + D-Xylulose 5-phosphate <=> Sedoheptulose 7-phosphate + D-Glyceraldehyde 3-phosphate. Reaction R01641 (114173444, 114190750), as in step 11 of reaction sequence 5.
7) Sedoheptulose 7-phosphate + D-Glyceraldehyde 3-phosphate <=> D-Erythrose 4-phosphate + D-Fructose 6-phosphate. Reaction R08575 (114175820, 114178980, TRA2), as in step 9 of reaction sequence 5.
8) D-Erythrose 4-phosphate + D-Xylulose 5-phosphate <=> D-Fructose 6-phosphate + D-Glyceraldehyde 3-phosphate. Reaction R01067 (114173444, 114190750), as in step 7 of reaction sequence 5.
9) D-Fructose 6-phosphate <=> alpha-D-Glucose 6-phosphate. alpha-D-Glucose 6-phosphate <=> D-Fructose 6-phosphate (R13199, EC 5.3.1.9). Catalysed by glucose-6-phosphate isomerase: 114163899, 114164034, 114182764, 114195620.
10) alpha-D-Glucose 6-phosphate <=> beta-D-Glucose 6-phosphate (R02739, EC 5.1.3.15, 5.3.1.9). Catalysed by glucose-6-phosphate 1-epimerase: 114163856, 114167417, 114171804, 114174722, 114176999, 114177416, 114182710, 114189054; glucose-6-phosphate isomerase: 114163899, 114164034, 114182764, 114195620.

Reaction sequence 12:
1) Pyruvate <=> (S)-2-Acetolactate. (S)-2-Acetolactate + CO2 <=> 2 Pyruvate (R00226, EC 2.2.1.6). Catalysed by acetolactate synthase I/II/III large subunit: 114163805, 114187884; acetolactate synthase I/III small subunit: 114179695.
2) (S)-2-Acetolactate <=> 3-Hydroxy-3-methyl-2-oxobutanoic acid (R05071, EC 1.1.1.86). Catalysed by ketol-acid reductoisomerase: 114169637, 114185004.
3) 3-Hydroxy-3-methyl-2-oxobutanoic acid => (R)-2,3-Dihydroxy-3-methylbutanoate. (R)-2,3-Dihydroxy-3-methylbutanoate + NADP+ <=> 3-Hydroxy-3-methyl-2-oxobutanoic acid + NADPH + H+ (R04440, EC 1.1.1.86). Catalysed by ketol-acid reductoisomerase: 114169637, 114185004.
- Alternative to steps 2-3: (S)-2-Acetolactate => (R)-2,3-Dihydroxy-3-methylbutanoate. (R)-2,3-Dihydroxy-3-methylbutanoate + NADP+ <=> (S)-2-Acetolactate + NADPH + H+ (R04439, EC 1.1.1.86). Catalysed by ketol-acid reductoisomerase: 114169637, 114185004.
4) (R)-2,3-Dihydroxy-3-methylbutanoate <=> 3-Methyl-2-oxobutanoic acid. (R)-2,3-Dihydroxy-3-methylbutanoate <=> 3-Methyl-2-oxobutanoic acid + H2O (R04441, EC 4.2.1.9). Catalysed by dihydroxy-acid dehydratase: 114188285.
5) 3-Methyl-2-oxobutanoic acid <=> L-Valine. L-Valine + 2-Oxoglutarate <=> 3-Methyl-2-oxobutanoic acid + L-Glutamate (R01214, EC 2.6.1.42). Catalysed by branched-chain amino acid aminotransferase: 114164385, ATBCAT-5 (114174185), 114178551, 114179512, 114179851.
6) New starting compound: 2-Oxobutanoate <=> (S)-2-Aceto-2-hydroxybutanoate. Pyruvate + 2-Oxobutanoate <=> (S)-2-Aceto-2-hydroxybutanoate + CO2 (R08648, EC 2.2.1.6). Catalysed by acetolactate synthase I/II/III large subunit: 114163805, 114187884; acetolactate synthase I/III small subunit: 114179695.
7) (S)-2-Aceto-2-hydroxybutanoate <=> (R)-3-Hydroxy-3-methyl-2-oxopentanoate (R05069, EC 1.1.1.86). Catalysed by ketol-acid reductoisomerase: 114169637, 114185004.
8) (R)-3-Hydroxy-3-methyl-2-oxopentanoate => (R)-2,3-Dihydroxy-3-methylpentanoate. (R)-2,3-Dihydroxy-3-methylpentanoate + NADP+ <=> (R)-3-Hydroxy-3-methyl-2-oxopentanoate + NADPH + H+ (R05068, EC 1.1.1.86). Catalysed by ketol-acid reductoisomerase: 114169637, 114185004.
9) (R)-2,3-Dihydroxy-3-methylpentanoate <=> (S)-3-Methyl-2-oxopentanoic acid. (R)-2,3-Dihydroxy-3-methylpentanoate <=> (S)-3-Methyl-2-oxopentanoic acid + H2O (R05070, EC 4.2.1.9). Catalysed by dihydroxy-acid dehydratase: 114188285.
10) (S)-3-Methyl-2-oxopentanoic acid <=> L-Isoleucine. L-Isoleucine + 2-Oxoglutarate <=> (S)-3-Methyl-2-oxopentanoic acid + L-Glutamate (R02199, EC 2.6.1.42). Catalysed by branched-chain amino acid aminotransferase: 114164385, ATBCAT-5, 114178551, 114179512, 114179851.

Reaction sequence 13:
1) alpha-D-Glucose <=> alpha-D-Glucose 6-phosphate. ATP + alpha-D-Glucose <=> ADP + alpha-D-Glucose 6-phosphate (R01786, EC 2.7.1.1). Catalysed by hexokinase: 114165663, 114169887, 114174675, HXK1 (114178033), HKL3 (114179210), 114182319, HXK3 (114193286).
2) alpha-D-Glucose 6-phosphate <=> D-Fructose 6-phosphate. Reaction R13199 (114163899, 114164034, 114182764, 114195620), as in step 9 of reaction sequence 11.
3) D-Fructose 6-phosphate <=> D-Fructose 1,6-bisphosphate. ATP + D-Fructose 6-phosphate <=> ADP + D-Fructose 1,6-bisphosphate (R00756, EC 2.7.1.11). Catalysed by 6-phosphofructokinase 1: 114163808, 114174179, PFK2 (114176374), 114177095, 114179371, PFK1 (114182031), 114184246, 114191051.
4) D-Fructose 1,6-bisphosphate <=> Glycerone phosphate + D-Glyceraldehyde 3-phosphate. Reaction R01068 (114162136, 114169948, 114190391, 114192045, PDE345, 114193013, 114193306, 114195199), as in step 5 of reaction sequence 5.
5) Glycerone phosphate <=> D-Glyceraldehyde 3-phosphate. Reaction R01015 (TIM, TPI), as in step 4 of reaction sequence 5.
6) D-Glyceraldehyde 3-phosphate <=> 3-Phospho-D-glyceroyl phosphate. Reaction R01061 (114162103, 114162978, 114180992, 114181931, 114181932, 114192314, 114195781), as in step 3 of reaction sequence 5. Alternatively: Reaction R01063 (114162988, GAPB), as in step 3 of reaction sequence 5.
7) 3-Phospho-D-glyceroyl phosphate <=> 3-Phospho-D-glycerate. Reaction R01512 (114180550, 114180551, 114184634, 114185042), as in step 2 of reaction sequence 5.
8) 3-Phospho-D-glycerate <=> 2-Phospho-D-glycerate. 2-Phospho-D-glycerate <=> 3-Phospho-D-glycerate (R01518, EC 5.4.2.11, 5.4.2.12). Catalysed by 2,3-bisphosphoglycerate-dependent phosphoglycerate mutase: 114164746, 114175966, 114195411; 2,3-bisphosphoglycerate-independent phosphoglycerate mutase: IPGAM2 (114185029); 2,3-bisphosphoglycerate-dependent phosphoglycerate mutase: 114176137, 114178772.
9) 2-Phospho-D-glycerate <=> Phosphoenolpyruvate. 2-Phospho-D-glycerate <=> Phosphoenolpyruvate + H2O (R00658, EC 4.2.1.11). Catalysed by enolase 1/2/3: ENO1 (114163156), 114181232, LOS2 (114186177), ENOC (114194643).
10) Phosphoenolpyruvate <=> Pyruvate. ATP + Pyruvate <=> ADP + Phosphoenolpyruvate (R00200, EC 2.7.1.40). Catalysed by pyruvate kinase: 114163662, PKP3 (114173201), 114177636, 114181745, 114181778, PKP-BETA1 (114182388), 114189621, 114189835, PKP-ALPHA (114191699), 114191732, 114191953, 114192117.

Name of this pathway: Metabolic pathways - Vigna unguiculata (cowpea)
KEGG pathway vun01100
